# Biosynthesis of secondary metabolites - Pseudomonas syringae CC1557 (part 1 of 3)
KEGG pathway psyr01110
Organism: Pseudomonas syringae CC1557 (Prokaryotes > Bacteria > other Gammaproteobacteria > Pseudomonas)
Genes are placed on KEGG's reference pathway by orthology. The organism may not use every step.
Class: Pathway map

## Valine/isoleucine biosynthesis, pyruvate => valine / 2-oxobutanoate => isoleucine (module M00019, complete in this genome)
1. Pyruvate <=> (S)-2-Acetolactate. (S)-2-Acetolactate + CO2 <=> 2 Pyruvate (R00226, EC 2.2.1.6). Catalysed by acetolactate synthase I/II/III large subunit: N018_13915, N018_21460; acetolactate synthase I/III small subunit: N018_21455.
2. (S)-2-Acetolactate <=> 3-Hydroxy-3-methyl-2-oxobutanoic acid (R05071, EC 1.1.1.86). Catalysed by ketol-acid reductoisomerase: N018_21450.
3. 3-Hydroxy-3-methyl-2-oxobutanoic acid <=> (R)-2,3-Dihydroxy-3-methylbutanoate. (R)-2,3-Dihydroxy-3-methylbutanoate + NADP+ <=> 3-Hydroxy-3-methyl-2-oxobutanoic acid + NADPH + H+ (R04440, EC 1.1.1.86). Catalysed by ketol-acid reductoisomerase: N018_21450.
  Alternative to steps 2-3: (S)-2-Acetolactate => (R)-2,3-Dihydroxy-3-methylbutanoate. (R)-2,3-Dihydroxy-3-methylbutanoate + NADP+ <=> (S)-2-Acetolactate + NADPH + H+ (R04439, EC 1.1.1.86). Catalysed by ketol-acid reductoisomerase: N018_21450.
4. (R)-2,3-Dihydroxy-3-methylbutanoate <=> 3-Methyl-2-oxobutanoic acid. (R)-2,3-Dihydroxy-3-methylbutanoate <=> 3-Methyl-2-oxobutanoic acid + H2O (R04441, EC 4.2.1.9). Catalysed by dihydroxy-acid dehydratase: N018_23770.
5. 3-Methyl-2-oxobutanoic acid <=> L-Valine. L-Valine + 2-Oxoglutarate <=> 3-Methyl-2-oxobutanoic acid + L-Glutamate (R01214, EC 2.6.1.42). Catalysed by branched-chain amino acid aminotransferase: N018_19910.
6. New starting compound: 2-Oxobutanoate <=> (S)-2-Aceto-2-hydroxybutanoate. Pyruvate + 2-Oxobutanoate <=> (S)-2-Aceto-2-hydroxybutanoate + CO2 (R08648, EC 2.2.1.6). Catalysed by acetolactate synthase I/II/III large subunit: N018_13915, N018_21460; acetolactate synthase I/III small subunit: N018_21455.
7. (S)-2-Aceto-2-hydroxybutanoate <=> (R)-3-Hydroxy-3-methyl-2-oxopentanoate (R05069, EC 1.1.1.86). Catalysed by ketol-acid reductoisomerase: N018_21450.
8. (R)-3-Hydroxy-3-methyl-2-oxopentanoate <=> (R)-2,3-Dihydroxy-3-methylpentanoate. (R)-2,3-Dihydroxy-3-methylpentanoate + NADP+ <=> (R)-3-Hydroxy-3-methyl-2-oxopentanoate + NADPH + H+ (R05068, EC 1.1.1.86). Catalysed by ketol-acid reductoisomerase: N018_21450.
9. (R)-2,3-Dihydroxy-3-methylpentanoate <=> (S)-3-Methyl-2-oxopentanoic acid. (R)-2,3-Dihydroxy-3-methylpentanoate <=> (S)-3-Methyl-2-oxopentanoic acid + H2O (R05070, EC 4.2.1.9). Catalysed by dihydroxy-acid dehydratase: N018_23770.
10. (S)-3-Methyl-2-oxopentanoic acid <=> L-Isoleucine. L-Isoleucine + 2-Oxoglutarate <=> (S)-3-Methyl-2-oxopentanoic acid + L-Glutamate (R02199, EC 2.6.1.42). Catalysed by branched-chain amino acid aminotransferase: N018_19910.

## Heme biosynthesis, plants and bacteria, glutamate => heme (module M00121, complete in this genome)
1. L-Glutamate <=> L-Glutamyl-tRNA(Glu). tRNA(Glu) + L-Glutamate + ATP <=> L-Glutamyl-tRNA(Glu) + Diphosphate + AMP (R05578, EC 6.1.1.17). Catalysed by glutamyl-tRNA synthetase: N018_09195.
2. L-Glutamyl-tRNA(Glu) <=> (S)-4-Amino-5-oxopentanoate. L-Glutamyl-tRNA(Glu) + NADPH + H+ <=> (S)-4-Amino-5-oxopentanoate + tRNA(Glu) + NADP+ (R04109, EC 1.2.1.70). Catalysed by glutamyl-tRNA reductase: N018_20910.
3. (S)-4-Amino-5-oxopentanoate <=> 5-Aminolevulinate. 5-Aminolevulinate <=> (S)-4-Amino-5-oxopentanoate (R02272, EC 5.4.3.8). Catalysed by glutamate-1-semialdehyde 2,1-aminomutase: N018_14425, N018_22515.
4. 5-Aminolevulinate <=> Porphobilinogen. 2 5-Aminolevulinate <=> Porphobilinogen + 2 H2O (R00036, EC 4.2.1.24). Catalysed by porphobilinogen synthase: N018_24255.
5. Porphobilinogen <=> Hydroxymethylbilane. 4 Porphobilinogen + H2O <=> Hydroxymethylbilane + 4 Ammonia (R00084, EC 2.5.1.61). Catalysed by hydroxymethylbilane synthase: N018_00320.
6. Hydroxymethylbilane <=> Uroporphyrinogen III. Hydroxymethylbilane <=> Uroporphyrinogen III + H2O (R03165, EC 4.2.1.75). Catalysed by uroporphyrinogen-III synthase: N018_00315.
7. Uroporphyrinogen III <=> Coproporphyrinogen III. Uroporphyrinogen III <=> Coproporphyrinogen III + 4 CO2 (R03197, EC 4.1.1.37). Catalysed by uroporphyrinogen decarboxylase: hemE (N018_01970).
8. Coproporphyrinogen III <=> Protoporphyrinogen IX. Coproporphyrinogen III + Oxygen <=> Protoporphyrinogen IX + 2 CO2 + 2 H2O (R03220, EC 1.3.3.3). Catalysed by coproporphyrinogen III oxidase: N018_00105. Alternatively: Coproporphyrinogen III + 2 S-Adenosyl-L-methionine <=> Protoporphyrinogen IX + 2 CO2 + 2 L-Methionine + 2 5'-Deoxyadenosine (R06895, EC 1.3.98.3). Catalysed by oxygen-independent coproporphyrinogen III oxidase: N018_08410.
9. Protoporphyrinogen IX => Protoporphyrin. Protoporphyrinogen IX + 3 Acceptor <=> Protoporphyrin + 3 Reduced acceptor (R12605, EC 1.3.99.-). Catalysed by protoporphyrinogen IX oxidase: N018_02875.
10. Protoporphyrin <=> Heme. Protoporphyrin + Fe2+ <=> Heme + 2 H+ (R00310, EC 4.98.1.1). Catalysed by protoporphyrin/coproporphyrin ferrochelatase: N018_20815.

## Riboflavin biosynthesis, plants and bacteria, GTP => riboflavin/FMN/FAD (module M00125, complete in this genome)
1. GTP <=> 2,5-Diamino-6-(5-phospho-D-ribosylamino)pyrimidin-4(3H)-one. GTP + 4 H2O <=> Formate + 2,5-Diamino-6-(5-phospho-D-ribosylamino)pyrimidin-4(3H)-one + 2 Orthophosphate (R00425, EC 3.5.4.25). Catalysed by GTP cyclohydrolase II: N018_03455; 3,4-dihydroxy 2-butanone 4-phosphate synthase / GTP cyclohydrolase II: N018_03435, N018_15300.
2. 2,5-Diamino-6-(5-phospho-D-ribosylamino)pyrimidin-4(3H)-one <=> 5-Amino-6-(5'-phosphoribosylamino)uracil. 2,5-Diamino-6-(5-phospho-D-ribosylamino)pyrimidin-4(3H)-one + H2O <=> 5-Amino-6-(5'-phosphoribosylamino)uracil + Ammonia (R03459, EC 3.5.4.26). Catalysed by diaminohydroxyphosphoribosylaminopyrimidine deaminase / 5-amino-6-(5-phosphoribosylamino)uracil reductase: ribD (N018_03425).
3. 5-Amino-6-(5'-phosphoribosylamino)uracil <=> 5-Amino-6-(5'-phospho-D-ribitylamino)uracil. 5-Amino-6-(5'-phospho-D-ribitylamino)uracil + NADP+ <=> 5-Amino-6-(5'-phosphoribosylamino)uracil + NADPH + H+ (R03458, EC 1.1.1.193). Catalysed by diaminohydroxyphosphoribosylaminopyrimidine deaminase / 5-amino-6-(5-phosphoribosylamino)uracil reductase: ribD.
4. 5-Amino-6-(5'-phospho-D-ribitylamino)uracil <=> 5-Amino-6-(1-D-ribitylamino)uracil. 5-Amino-6-(5'-phospho-D-ribitylamino)uracil + H2O <=> 5-Amino-6-(1-D-ribitylamino)uracil + Orthophosphate (R07280, EC 3.1.3.104). Catalysed by FMN hydrolase / 5-amino-6-(5-phospho-D-ribitylamino)uracil phosphatase: N018_00730.
5. New starting compound: D-Ribulose 5-phosphate <=> L-3,4-Dihydroxybutan-2-one 4-phosphate. D-Ribulose 5-phosphate <=> L-3,4-Dihydroxybutan-2-one 4-phosphate + Formate (R07281, EC 4.1.99.12). Catalysed by 3,4-dihydroxy 2-butanone 4-phosphate synthase / GTP cyclohydrolase II: N018_03435, N018_15300.
6. 5-Amino-6-(1-D-ribitylamino)uracil + L-3,4-Dihydroxybutan-2-one 4-phosphate <=> 6,7-Dimethyl-8-(D-ribityl)lumazine. 5-Amino-6-(1-D-ribitylamino)uracil + L-3,4-Dihydroxybutan-2-one 4-phosphate <=> 6,7-Dimethyl-8-(D-ribityl)lumazine + 2 H2O + Orthophosphate (R04457, EC 2.5.1.78). Catalysed by 6,7-dimethyl-8-ribityllumazine synthase: ribH (N018_03440), N018_07630, N018_20740.
7. 6,7-Dimethyl-8-(D-ribityl)lumazine <=> Riboflavin. 2 6,7-Dimethyl-8-(D-ribityl)lumazine <=> Riboflavin + 5-Amino-6-(1-D-ribitylamino)uracil (R00066, EC 2.5.1.9). Catalysed by riboflavin synthase: N018_03430.
8. Riboflavin <=> FMN. ATP + Riboflavin <=> ADP + FMN (R00549, EC 2.7.1.26). Catalysed by riboflavin kinase / FMN adenylyltransferase: N018_12865, N018_22090.
9. FMN <=> FAD. ATP + FMN <=> Diphosphate + FAD (R00161, EC 2.7.7.2). Catalysed by riboflavin kinase / FMN adenylyltransferase: N018_12865, N018_22090.

## Histidine biosynthesis, PRPP => histidine (module M00026, complete in this genome)
1. 5-Phospho-alpha-D-ribose 1-diphosphate <=> 1-(5-Phospho-D-ribosyl)-ATP. 1-(5-Phospho-D-ribosyl)-ATP + Diphosphate <=> ATP + 5-Phospho-alpha-D-ribose 1-diphosphate (R01071, EC 2.4.2.17). Catalysed by ATP phosphoribosyltransferase: hisG (N018_04550); ATP phosphoribosyltransferase regulatory subunit: hisZ (N018_23210).
2. 1-(5-Phospho-D-ribosyl)-ATP <=> Phosphoribosyl-AMP. 1-(5-Phospho-D-ribosyl)-ATP + H2O <=> Phosphoribosyl-AMP + Diphosphate (R04035, EC 3.6.1.31). Catalysed by phosphoribosyl-ATP pyrophosphohydrolase: N018_23845.
3. Phosphoribosyl-AMP <=> 5-(5-Phospho-D-ribosylaminoformimino)-1-(5-phosphoribosyl)-imidazole-4-carboxamide. Phosphoribosyl-AMP + H2O <=> 5-(5-Phospho-D-ribosylaminoformimino)-1-(5-phosphoribosyl)-imidazole-4-carboxamide (R04037, EC 3.5.4.19). Catalysed by phosphoribosyl-AMP cyclohydrolase: hisI (N018_23840).
4. 5-(5-Phospho-D-ribosylaminoformimino)-1-(5-phosphoribosyl)-imidazole-4-carboxamide <=> N-(5'-Phospho-D-1'-ribulosylformimino)-5-amino-1-(5''-phospho-D-ribosyl)-4-imidazolecarboxamide (R04640, EC 5.3.1.16). Catalysed by phosphoribosylformimino-5-aminoimidazole carboxamide ribotide isomerase: N018_01000.
5. N-(5'-Phospho-D-1'-ribulosylformimino)-5-amino-1-(5''-phospho-D-ribosyl)-4-imidazolecarboxamide <=> D-erythro-1-(Imidazol-4-yl)glycerol 3-phosphate. N-(5'-Phospho-D-1'-ribulosylformimino)-5-amino-1-(5''-phospho-D-ribosyl)-4-imidazolecarboxamide + L-Glutamine <=> D-erythro-1-(Imidazol-4-yl)glycerol 3-phosphate + 1-(5'-Phosphoribosyl)-5-amino-4-imidazolecarboxamide + L-Glutamate (R04558, EC 4.3.2.10). Catalysed by imidazole glycerol-phosphate synthase subunit HisF: N018_01005; imidazole glycerol-phosphate synthase subunit HisH: hisH (N018_00990).
6. D-erythro-1-(Imidazol-4-yl)glycerol 3-phosphate <=> 3-(Imidazol-4-yl)-2-oxopropyl phosphate. D-erythro-1-(Imidazol-4-yl)glycerol 3-phosphate <=> 3-(Imidazol-4-yl)-2-oxopropyl phosphate + H2O (R03457, EC 4.2.1.19). Catalysed by imidazoleglycerol-phosphate dehydratase: hisB (N018_00985).
7. 3-(Imidazol-4-yl)-2-oxopropyl phosphate <=> L-Histidinol phosphate. L-Histidinol phosphate + 2-Oxoglutarate <=> 3-(Imidazol-4-yl)-2-oxopropyl phosphate + L-Glutamate (R03243, EC 2.6.1.9). Catalysed by histidinol-phosphate aminotransferase: N018_04560.
8. L-Histidinol phosphate <=> L-Histidinol. Reaction R03013. No gene is listed for this step.
9. L-Histidinol <=> L-Histidinal. L-Histidinol + NAD+ <=> L-Histidinal + NADH + H+ (R03012, EC 1.1.1.23). Catalysed by histidinol dehydrogenase: N018_04555.
10. L-Histidinal <=> L-Histidine. L-Histidinal + H2O + NAD+ <=> L-Histidine + NADH + H+ (R01163, EC 1.1.1.23). Catalysed by histidinol dehydrogenase: N018_04555.

## Ubiquinone biosynthesis, prokaryotes, chorismate (+ polyprenyl-PP) => ubiquinol (module M00117, complete in this genome)
1. Chorismate <=> 4-Hydroxybenzoate. 4-Hydroxybenzoate + Pyruvate <=> Chorismate (R01302, EC 4.1.3.40). Catalysed by chorismate lyase: N018_25395.
2. 4-Hydroxybenzoate + all-trans-Polyprenyl diphosphate <=> 4-Hydroxy-3-polyprenylbenzoate. all-trans-Polyprenyl diphosphate + 4-Hydroxybenzoate <=> 4-Hydroxy-3-polyprenylbenzoate + Diphosphate (R05000, EC 2.5.1.39). Catalysed by 4-hydroxybenzoate polyprenyltransferase: ubiA (N018_25400).
3. 4-Hydroxy-3-polyprenylbenzoate <=> 2-Polyprenylphenol. 2-Polyprenylphenol + CO2 <=> 4-Hydroxy-3-polyprenylbenzoate (R04985, EC 4.1.1.98). Catalysed by 4-hydroxy-3-polyprenylbenzoate decarboxylase: N018_24205; flavin prenyltransferase: N018_03575.
4. 2-Polyprenylphenol <=> 2-Polyprenyl-6-hydroxyphenol. 2-Polyprenylphenol + NADPH + H+ + Oxygen <=> 2-Polyprenyl-6-hydroxyphenol + NADP+ + H2O (R08768, EC 1.14.13.240). Catalysed by 2-polyprenylphenol 6-hydroxylase: N018_24100.
5. 2-Polyprenyl-6-hydroxyphenol <=> 2-Polyprenyl-6-methoxyphenol. 2-Polyprenyl-6-hydroxyphenol + S-Adenosyl-L-methionine <=> 2-Polyprenyl-6-methoxyphenol + S-Adenosyl-L-homocysteine (R08769, EC 2.1.1.222). Catalysed by 2-polyprenyl-6-hydroxyphenyl methylase / 3-demethylubiquinone-9 3-methyltransferase: N018_07170.
6. 2-Polyprenyl-6-methoxyphenol <=> 2-Methoxy-6-all-trans-polyprenyl-1,4-benzoquinol. 2-Polyprenyl-6-methoxyphenol + Oxygen <=> 2-Methoxy-6-all-trans-polyprenyl-1,4-benzoquinol + H2O (R12658, EC 1.14.13.-). Catalysed by 2-octaprenyl-6-methoxyphenol hydroxylase: N018_24105.
7. 2-Methoxy-6-all-trans-polyprenyl-1,4-benzoquinol <=> 5-Methoxy-2-methyl-3-(all-trans-polyprenyl)benzene-1,4-diol. S-Adenosyl-L-methionine + 2-Methoxy-6-all-trans-polyprenyl-1,4-benzoquinol <=> S-Adenosyl-L-homocysteine + 5-Methoxy-2-methyl-3-(all-trans-polyprenyl)benzene-1,4-diol (R09737, EC 2.1.1.201). Catalysed by demethylmenaquinone methyltransferase / 2-methoxy-6-polyprenyl-1,4-benzoquinol methylase: ubiE (N018_23825).
8. 5-Methoxy-2-methyl-3-(all-trans-polyprenyl)benzene-1,4-diol <=> 3-Demethylubiquinol. 5-Methoxy-2-methyl-3-(all-trans-polyprenyl)benzene-1,4-diol + Reduced acceptor + Oxygen <=> 3-Demethylubiquinol + Acceptor + H2O (R12067, EC 1.14.99.60). Catalysed by 3-demethoxyubiquinol 3-hydroxylase: N018_02855.
9. 3-Demethylubiquinol <=> Ubiquinol. S-Adenosyl-L-methionine + 3-Demethylubiquinol <=> S-Adenosyl-L-homocysteine + Ubiquinol (R12657, EC 2.1.1.64). Catalysed by 2-polyprenyl-6-hydroxyphenyl methylase / 3-demethylubiquinone-9 3-methyltransferase: N018_07170.

## Siroheme biosynthesis, glutamyl-tRNA => siroheme (module M00846, complete in this genome)
1. L-Glutamyl-tRNA(Glu) <=> (S)-4-Amino-5-oxopentanoate. Reaction R04109 (N018_20910), as in step 2 of module M00121.
2. (S)-4-Amino-5-oxopentanoate <=> 5-Aminolevulinate. Reaction R02272 (N018_14425, N018_22515), as in step 3 of module M00121.
3. 5-Aminolevulinate <=> Porphobilinogen. Reaction R00036 (N018_24255), as in step 4 of module M00121.
4. Porphobilinogen <=> Hydroxymethylbilane. Reaction R00084 (N018_00320), as in step 5 of module M00121.
5. Hydroxymethylbilane <=> Uroporphyrinogen III. Reaction R03165 (N018_00315), as in step 6 of module M00121.
6. Uroporphyrinogen III <=> Precorrin 2. 2 S-Adenosyl-L-methionine + Uroporphyrinogen III <=> 2 S-Adenosyl-L-homocysteine + Precorrin 2 (R03194, EC 2.1.1.107). Catalysed by uroporphyrin-III C-methyltransferase / precorrin-2 dehydrogenase / sirohydrochlorin ferrochelatase: N018_15955; uroporphyrin-III C-methyltransferase: N018_09810; uroporphyrin-III C-methyltransferase: N018_00310.
7. Precorrin 2 <=> Sirohydrochlorin. Precorrin 2 + NAD+ <=> Sirohydrochlorin + NADH + H+ (R03947, EC 1.3.1.76). Catalysed by uroporphyrin-III C-methyltransferase / precorrin-2 dehydrogenase / sirohydrochlorin ferrochelatase: N018_15955.
8. Sirohydrochlorin <=> Siroheme. Siroheme + 2 H+ <=> Fe2+ + Sirohydrochlorin (R02864, EC 4.99.1.4). Catalysed by uroporphyrin-III C-methyltransferase / precorrin-2 dehydrogenase / sirohydrochlorin ferrochelatase: N018_15955.

## Shikimate pathway, phosphoenolpyruvate + erythrose-4P => chorismate (module M00022, complete in this genome)
1. Phosphoenolpyruvate + D-Erythrose 4-phosphate <=> 2-Dehydro-3-deoxy-D-arabino-heptonate 7-phosphate. Phosphoenolpyruvate + D-Erythrose 4-phosphate + H2O <=> 2-Dehydro-3-deoxy-D-arabino-heptonate 7-phosphate + Orthophosphate (R01826, EC 2.5.1.54). Catalysed by 3-deoxy-7-phosphoheptulonate synthase: N018_07315, N018_09635, N018_12010.
2. 2-Dehydro-3-deoxy-D-arabino-heptonate 7-phosphate <=> 3-Dehydroquinate. 2-Dehydro-3-deoxy-D-arabino-heptonate 7-phosphate <=> 3-Dehydroquinate + Orthophosphate (R03083, EC 4.2.3.4). Catalysed by 3-dehydroquinate synthase: N018_01940.
3. 3-Dehydroquinate <=> 3-Dehydroshikimate. 3-Dehydroquinate <=> 3-Dehydroshikimate + H2O (R03084, EC 4.2.1.10). Catalysed by 3-dehydroquinate dehydratase II: N018_22795.
4. 3-Dehydroshikimate <=> Shikimate. Shikimate + NADP+ <=> 3-Dehydroshikimate + NADPH + H+ (R02413, EC 1.1.1.25). Catalysed by shikimate dehydrogenase: aroE (N018_00110), N018_09990, N018_15215.
5. Shikimate <=> Shikimate 3-phosphate. ATP + Shikimate <=> ADP + Shikimate 3-phosphate (R02412, EC 2.7.1.71). Catalysed by shikimate kinase: aroK (N018_01935).
6. Shikimate 3-phosphate <=> 5-O-(1-Carboxyvinyl)-3-phosphoshikimate. Phosphoenolpyruvate + Shikimate 3-phosphate <=> Orthophosphate + 5-O-(1-Carboxyvinyl)-3-phosphoshikimate (R03460, EC 2.5.1.19). Catalysed by 3-phosphoshikimate 1-carboxyvinyltransferase: N018_21190; cyclohexadieny/prephenate dehydrogenase / 3-phosphoshikimate 1-carboxyvinyltransferase: N018_07200.
7. 5-O-(1-Carboxyvinyl)-3-phosphoshikimate <=> Chorismate. 5-O-(1-Carboxyvinyl)-3-phosphoshikimate <=> Chorismate + Orthophosphate (R01714, EC 4.2.3.5). Catalysed by chorismate synthase: N018_08640.

## Tryptophan biosynthesis, chorismate => tryptophan (module M00023, complete in this genome)
1. Chorismate <=> Anthranilate. Chorismate + Ammonia <=> Anthranilate + Pyruvate + H2O (R00985, EC 4.1.3.27). Catalysed by anthranilate synthase component I: N018_02690; anthranilate synthase component II: N018_02820. Alternatively: Chorismate + L-Glutamine <=> Anthranilate + Pyruvate + L-Glutamate (R00986, EC 4.1.3.27). Catalysed by anthranilate synthase component I: N018_02690; anthranilate synthase component II: N018_02820.
2. Anthranilate <=> N-(5-Phospho-D-ribosyl)anthranilate. N-(5-Phospho-D-ribosyl)anthranilate + Diphosphate <=> Anthranilate + 5-Phospho-alpha-D-ribose 1-diphosphate (R01073, EC 2.4.2.18). Catalysed by anthranilate phosphoribosyltransferase: trpD (N018_02825).
3. N-(5-Phospho-D-ribosyl)anthranilate <=> 1-(2-Carboxyphenylamino)-1-deoxy-D-ribulose 5-phosphate (R03509, EC 5.3.1.24). Catalysed by phosphoribosylanthranilate isomerase: N018_17965.
4. 1-(2-Carboxyphenylamino)-1-deoxy-D-ribulose 5-phosphate <=> Indoleglycerol phosphate. 1-(2-Carboxyphenylamino)-1-deoxy-D-ribulose 5-phosphate <=> Indoleglycerol phosphate + CO2 + H2O (R03508, EC 4.1.1.48). Catalysed by indole-3-glycerol phosphate synthase: trpC (N018_02830), trpC (N018_21895).
5. Indoleglycerol phosphate <=> L-Tryptophan. L-Serine + Indoleglycerol phosphate <=> L-Tryptophan + D-Glyceraldehyde 3-phosphate + H2O (R02722, EC 4.2.1.20). Catalysed by tryptophan synthase alpha chain: trpA (N018_00145); tryptophan synthase beta chain: N018_00150.

## Threonine biosynthesis, aspartate => homoserine => threonine (module M00018, complete in this genome)
1. L-Aspartate <=> 4-Phospho-L-aspartate. ATP + L-Aspartate <=> ADP + 4-Phospho-L-aspartate (R00480, EC 2.7.2.4). Catalysed by aspartate kinase: N018_07645.
2. 4-Phospho-L-aspartate <=> L-Aspartate 4-semialdehyde. L-Aspartate 4-semialdehyde + Orthophosphate + NADP+ <=> 4-Phospho-L-aspartate + NADPH + H+ (R02291, EC 1.2.1.11). Catalysed by aspartate-semialdehyde dehydrogenase: N018_09260, N018_17980.
3. L-Aspartate 4-semialdehyde <=> L-Homoserine. L-Homoserine + NAD+ <=> L-Aspartate 4-semialdehyde + NADH + H+ (R01773, EC 1.1.1.3). Catalysed by homoserine dehydrogenase: N018_19250. Alternatively: L-Homoserine + NADP+ <=> L-Aspartate 4-semialdehyde + NADPH + H+ (R01775, EC 1.1.1.3). Catalysed by homoserine dehydrogenase: N018_19250.
4. L-Homoserine <=> O-Phospho-L-homoserine. ATP + L-Homoserine <=> ADP + O-Phospho-L-homoserine (R01771, EC 2.7.1.39). Catalysed by phosphoserine / homoserine phosphotransferase: thrH (N018_09665); homoserine kinase type II: N018_24340.
5. O-Phospho-L-homoserine <=> L-Threonine. O-Phospho-L-homoserine + H2O <=> L-Threonine + Orthophosphate (R01466, EC 4.2.3.1). Catalysed by threonine synthase: N018_19245.

## Leucine biosynthesis, 2-oxoisovalerate => 2-oxoisocaproate (module M00432, complete in this genome)
1. 3-Methyl-2-oxobutanoic acid + Acetyl-CoA <=> alpha-Isopropylmalate. alpha-Isopropylmalate + CoA <=> Acetyl-CoA + 3-Methyl-2-oxobutanoic acid + H2O (R01213, EC 2.3.3.13). Catalysed by 2-isopropylmalate synthase: N018_19410.
2. alpha-Isopropylmalate <=> (2R,3S)-3-Isopropylmalate. alpha-Isopropylmalate <=> 2-Isopropylmaleate + H2O (R03968, EC 4.2.1.33). Catalysed by 3-isopropylmalate/(R)-2-methylmalate dehydratase large subunit: N018_09245; 3-isopropylmalate/(R)-2-methylmalate dehydratase small subunit: N018_09250. Then: (2R,3S)-3-Isopropylmalate <=> 2-Isopropylmaleate + H2O (R04001, EC 4.2.1.33). Catalysed by 3-isopropylmalate/(R)-2-methylmalate dehydratase large subunit: N018_09245; 3-isopropylmalate/(R)-2-methylmalate dehydratase small subunit: N018_09250.
3. (2R,3S)-3-Isopropylmalate => 4-Methyl-2-oxopentanoate. (2R,3S)-3-Isopropylmalate + NAD+ <=> (2S)-2-Isopropyl-3-oxosuccinate + NADH + H+ (R04426, EC 1.1.1.85). Catalysed by 3-isopropylmalate dehydrogenase: N018_09255. Then: 4-Methyl-2-oxopentanoate + CO2 <=> (2S)-2-Isopropyl-3-oxosuccinate (R01652). Non-enzymatic.

## dTDP-L-Rha biosynthesis, Glc-1P => dTDP-L-Rha (module M00793, complete in this genome)
1. D-Glucose 1-phosphate <=> dTDP-glucose. dTTP + D-Glucose 1-phosphate <=> Diphosphate + dTDP-glucose (R02328, EC 2.7.7.24). Catalysed by glucose-1-phosphate thymidylyltransferase: N018_20965.
2. dTDP-glucose <=> dTDP-4-oxo-6-deoxy-D-glucose. dTDP-glucose <=> dTDP-4-oxo-6-deoxy-D-glucose + H2O (R06513, EC 4.2.1.46). Catalysed by dTDP-glucose 4,6-dehydratase: N018_20955, N018_24925.
3. dTDP-4-oxo-6-deoxy-D-glucose <=> dTDP-4-dehydro-beta-L-rhamnose (R06514, EC 5.1.3.13). Catalysed by dTDP-4-dehydrorhamnose 3,5-epimerase: N018_20975, N018_24930.
4. dTDP-4-dehydro-beta-L-rhamnose <=> dTDP-L-rhamnose. dTDP-L-rhamnose + NADP+ <=> dTDP-4-dehydro-beta-L-rhamnose + NADPH + H+ (R02777, EC 1.1.1.133). Catalysed by dTDP-4-dehydrorhamnose reductase: N018_03360, N018_20960.

## Phenylalanine biosynthesis, chorismate => phenylpyruvate => phenylalanine (module M00024, complete in this genome)
1. Chorismate <=> Prephenate (R01715, EC 5.4.99.5). Catalysed by chorismate mutase: N018_01385; chorismate mutase / prephenate dehydratase: N018_07195.
2. Prephenate <=> Phenylpyruvate. Prephenate <=> Phenylpyruvate + H2O + CO2 (R01373, EC 4.2.1.51, 4.2.1.91). Catalysed by cyclohexadienyl dehydratase: N018_19900; chorismate mutase / prephenate dehydratase: N018_07195.
3. Phenylpyruvate <=> L-Phenylalanine. L-Phenylalanine + 2-Oxoglutarate <=> Phenylpyruvate + L-Glutamate (R00694, EC 2.6.1.57, 2.6.1.9). Catalysed by histidinol-phosphate aminotransferase: N018_04560; aromatic-amino-acid transaminase: N018_00980, N018_09185.

## Tyrosine biosynthesis, chorismate => arogenate => tyrosine (module M00040, complete in this genome)
1. Chorismate <=> Prephenate. Reaction R01715 (N018_01385, N018_07195), as in step 1 of module M00024.
2. Prephenate <=> L-Arogenate. Oxaloacetate + L-Arogenate <=> L-Aspartate + Prephenate (R01731, EC 2.6.1.57). Catalysed by aromatic-amino-acid transaminase: N018_00980, N018_09185.
3. L-Arogenate <=> L-Tyrosine. L-Arogenate + NAD+ <=> L-Tyrosine + CO2 + NADH + H+ (R00732, EC 1.3.1.43). Catalysed by cyclohexadieny/prephenate dehydrogenase / 3-phosphoshikimate 1-carboxyvinyltransferase: N018_07200.

## Cysteine biosynthesis, serine => cysteine (module M00021, complete in this genome)
1. L-Serine <=> O-Acetyl-L-serine. L-Serine + Acetyl-CoA <=> O-Acetyl-L-serine + CoA (R00586, EC 2.3.1.30). Catalysed by serine O-acetyltransferase: N018_19520, N018_23965.
2. O-Acetyl-L-serine + Hydrogen sulfide <=> L-Cysteine. O-Acetyl-L-serine + Hydrogen sulfide <=> L-Cysteine + Acetate (R00897, EC 2.5.1.47). Catalysed by cysteine synthase: N018_18325.

## C5 isoprenoid biosynthesis, non-mevalonate pathway (module M00096, partly present)
1. D-Glyceraldehyde 3-phosphate + Pyruvate <=> 1-Deoxy-D-xylulose 5-phosphate. Pyruvate + D-Glyceraldehyde 3-phosphate <=> 1-Deoxy-D-xylulose 5-phosphate + CO2 (R05636, EC 2.2.1.7). Catalysed by 1-deoxy-D-xylulose-5-phosphate synthase: N018_03465.
2. 1-Deoxy-D-xylulose 5-phosphate <=> 2-C-Methyl-D-erythritol 4-phosphate. 2-C-Methyl-D-erythritol 4-phosphate + NADP+ <=> 1-Deoxy-D-xylulose 5-phosphate + NADPH + H+ (R05688, EC 1.1.1.267). Catalysed by 1-deoxy-D-xylulose-5-phosphate reductoisomerase: N018_18960.
3. 2-C-Methyl-D-erythritol 4-phosphate <=> 4-(Cytidine 5'-diphospho)-2-C-methyl-D-erythritol. 2-C-Methyl-D-erythritol 4-phosphate + CTP <=> 4-(Cytidine 5'-diphospho)-2-C-methyl-D-erythritol + Diphosphate (R05633, EC 2.7.7.60). Catalysed by 2-C-methyl-D-erythritol 4-phosphate cytidylyltransferase: ispD (N018_18880).
4. 4-(Cytidine 5'-diphospho)-2-C-methyl-D-erythritol <=> 2-Phospho-4-(cytidine 5'-diphospho)-2-C-methyl-D-erythritol. 4-(Cytidine 5'-diphospho)-2-C-methyl-D-erythritol + ATP <=> 2-Phospho-4-(cytidine 5'-diphospho)-2-C-methyl-D-erythritol + ADP (R05634, EC 2.7.1.148). Catalysed by 4-diphosphocytidyl-2-C-methyl-D-erythritol kinase: ipk (N018_20925).
5. 2-Phospho-4-(cytidine 5'-diphospho)-2-C-methyl-D-erythritol <=> 2-C-Methyl-D-erythritol 2,4-cyclodiphosphate. 2-Phospho-4-(cytidine 5'-diphospho)-2-C-methyl-D-erythritol <=> 2-C-Methyl-D-erythritol 2,4-cyclodiphosphate + CMP (R05637, EC 4.6.1.12). Catalysed by 2-C-methyl-D-erythritol 2,4-cyclodiphosphate synthase: ispF (N018_18860).
6. 2-C-Methyl-D-erythritol 2,4-cyclodiphosphate <=> 1-Hydroxy-2-methyl-2-butenyl 4-diphosphate. 2-C-Methyl-D-erythritol 2,4-cyclodiphosphate + 2 Reduced ferredoxin <=> 1-Hydroxy-2-methyl-2-butenyl 4-diphosphate + H2O + 2 Oxidized ferredoxin (R08689, EC 1.17.7.1). Catalysed by (E)-4-hydroxy-3-methylbut-2-enyl-diphosphate synthase: N018_19455. Alternatively: 1-Hydroxy-2-methyl-2-butenyl 4-diphosphate + H2O + Oxidized flavodoxin <=> 2-C-Methyl-D-erythritol 2,4-cyclodiphosphate + Reduced flavodoxin (R10859, EC 1.17.7.3). Catalysed by (E)-4-hydroxy-3-methylbut-2-enyl-diphosphate synthase: N018_19455.
7. 1-Hydroxy-2-methyl-2-butenyl 4-diphosphate <=> Isopentenyl diphosphate. 1-Hydroxy-2-methyl-2-butenyl 4-diphosphate + 2 Reduced ferredoxin + 2 H+ <=> Isopentenyl diphosphate + 2 Oxidized ferredoxin + H2O (R05884, EC 1.17.7.4). Catalysed by 4-hydroxy-3-methylbut-2-en-1-yl diphosphate reductase: N018_12885, N018_22070.
8. Isopentenyl diphosphate <=> Dimethylallyl diphosphate. Reaction R01123. No gene is listed for this step.

## Lysine biosynthesis, DAP aminotransferase pathway, aspartate => lysine (module M00527, partly present)
1. L-Aspartate <=> 4-Phospho-L-aspartate. Reaction R00480 (N018_07645), as in step 1 of module M00018.
2. 4-Phospho-L-aspartate <=> L-Aspartate 4-semialdehyde. Reaction R02291 (N018_09260, N018_17980), as in step 2 of module M00018.
3. L-Aspartate 4-semialdehyde <=> (2S,4S)-4-Hydroxy-2,3,4,5-tetrahydrodipicolinate. L-Aspartate 4-semialdehyde + Pyruvate <=> (2S,4S)-4-Hydroxy-2,3,4,5-tetrahydrodipicolinate + H2O (R10147, EC 4.3.3.7). Catalysed by 4-hydroxy-tetrahydrodipicolinate synthase: N018_18480.
4. (2S,4S)-4-Hydroxy-2,3,4,5-tetrahydrodipicolinate <=> 2,3,4,5-Tetrahydrodipicolinate. 2,3,4,5-Tetrahydrodipicolinate + NAD+ + H2O <=> (2S,4S)-4-Hydroxy-2,3,4,5-tetrahydrodipicolinate + NADH + H+ (R04198, EC 1.17.1.8). Catalysed by 4-hydroxy-tetrahydrodipicolinate reductase: N018_04240. Alternatively: 2,3,4,5-Tetrahydrodipicolinate + NADP+ + H2O <=> (2S,4S)-4-Hydroxy-2,3,4,5-tetrahydrodipicolinate + NADPH + H+ (R04199, EC 1.17.1.8). Catalysed by 4-hydroxy-tetrahydrodipicolinate reductase: N018_04240.
5. 2,3,4,5-Tetrahydrodipicolinate <=> LL-2,6-Diaminoheptanedioate. Reaction R07613. No gene is listed for this step.
6. LL-2,6-Diaminoheptanedioate <=> meso-2,6-Diaminoheptanedioate (R02735, EC 5.1.1.7). Catalysed by diaminopimelate epimerase: dapF (N018_00745).
7. meso-2,6-Diaminoheptanedioate <=> L-Lysine. meso-2,6-Diaminoheptanedioate <=> L-Lysine + CO2 (R00451, EC 4.1.1.20). Catalysed by diaminopimelate decarboxylase: N018_00750, N018_14385.

## Glyoxylate cycle (module M00012, partly present)
1. Acetyl-CoA + Oxaloacetate <=> Citrate. Citrate + CoA <=> Acetyl-CoA + H2O + Oxaloacetate (R00351, EC 2.3.3.1, 2.3.3.5). Catalysed by citrate synthase: gltA (N018_09350); 2-methylcitrate synthase: N018_09750, N018_17610.
2. Citrate <=> cis-Aconitate. Citrate <=> cis-Aconitate + H2O (R01325, EC 4.2.1.3). Catalysed by aconitate hydratase: N018_08500; aconitate hydratase 2 / 2-methylisocitrate dehydratase: N018_17645.
3. cis-Aconitate <=> Isocitrate. Isocitrate <=> cis-Aconitate + H2O (R01900, EC 4.2.1.3). Catalysed by aconitate hydratase: N018_08500; aconitate hydratase 2 / 2-methylisocitrate dehydratase: N018_17645.
4. Isocitrate <=> Glyoxylate. Isocitrate <=> Succinate + Glyoxylate (R00479, EC 4.1.3.1). Catalysed by isocitrate/methylisocitrate lyase: N018_16065.
